SRR9222462.asm1 (Gibbons-Lab/2021_microbiome_course_data): Amino Acid Metabolism
Organism: an organism or community that the file does not name
42 reactions and 24 genes.
The model file names no subsystems; reactions are grouped by the subsystem or pathway that their identifiers have in BiGG, VMH, KEGG or MetaCyc, so a group may be only a fragment of its pathway.

1. 2-Acetolactate methylmutase (2ACLMM)
   (S)-2-Acetolactate → 2-Oxo-3-hydroxyisovalerate  (cytosol)
   Genes: k141_138_26

2. (R)-2,3-Dihydroxy-3-methylbutanoate:NADP+ oxidoreductase (KARA4)
   (R)-2,3-Dihydroxy-3-methylbutanoate + NADP+ ⇌ 2-Oxo-3-hydroxyisovalerate + H+ + NADPH  (cytosol)
   Genes: k141_138_26

3. 2 methylbutanal dehydrogenase acid forming (2MBALDH)
   2 methylbutyraldehyde + H2O + NAD+ ⇌ 2 methyl butanoic acid + 2 H+ + NADH  (cytosol)

4. Acetolactate synthase (ACLS_b), EC 2.2.1.6
   (S)-2-Acetolactate + Thiamine diphosphate ⇌ Hydroxy ethyl Thiamin diphosphate + Pyruvate  (cytosol)
   Genes: k141_138_24

5. O3-Acetyl-L-serine acetate-lyase (adding hydrogen sulfide) (ACSERHS)
   O-Acetyl-L-serine + Reduced thioredoxin + Thiosulfate → Acetate + L-Cysteine + Sulfite + Oxidized thioredoxin + H+  (cytosol)
   Genes: k141_74_95

6. Aspartate transaminase (ASPTA4)
   2-Oxoglutarate + L-Cysteine → L-Glutamate + Mercaptopyruvate  (cytosol)
   Genes: k141_38_29

7. Aminopeptidase (AMPEP5)
   Ala L glu L + H2O ⇌ L-Alanine + L-Glutamate  (cytosol)

8. Aminopeptidase (AMPEP13)
   Ala L asp L + H2O ⇌ L-Alanine + L-Aspartate  (cytosol)

9. Aminopeptidase (AMPEP14)
   H2O + H+ + Met L ala L C8H16N2O3S ⇌ L-Alanine + L-Methionine  (cytosol)

10. Aminopeptidase (AMPEP10)
   Gly asp L + H2O ⇌ L-Aspartate + Glycine  (cytosol)

11. Argininosuccinate synthase, reversible (ARGSS2)
   L-Aspartate + ATP + L-Citrulline → AMP + N(omega)-(L-Arginino)succinate + Diphosphate + H+  (cytosol)
   Genes: k141_64_11

12. L-Aspartate 2-oxoglutarate aminotransferase (LASP2OA)
   L-Arogenate + Oxaloacetate ⇌ L-Aspartate + Prephenate + H+  (cytosol)
   Genes: k141_95_113

13. Aminopeptidase (AMPEP1)
   Gly asn L + H2O ⇌ L-Asparagine + Glycine  (cytosol)

14. Aminopeptidase (AMPEP8)
   Gly glu L + H2O ⇌ L-Glutamate + Glycine  (cytosol)

15. Ornithine transacetylase (ORNTAC), EC 2.3.1.35
   N2-Acetyl-L-ornithine + L-Glutamate ⇌ N-Acetyl-L-glutamate + Ornithine  (cytosol)
   Genes: k141_64_8

16. Acetylglutamate kinase (ACGK_1)
   N-Acetyl-L-glutamate + ATP → N-Acetyl-L-glutamyl 5-phosphate + ADP  (cytosol)
   Genes: k141_64_7

17. Ornithine carbamoyltransferase (OCBT_2)
   Carbamoyl phosphate + Ornithine ⇌ L-Citrulline + H+ + Phosphate  (cytosol)
   Genes: k141_120_20

18. Aminopeptidase (AMPEP11)
   Gly pro L C7H12N2O3 + H2O → Glycine + H+ + L-Proline  (cytosol)

19. Aminopeptidase (AMPEP15)
   H2O + Proline-histidine-glutamine tripeptide → L-Glutamate + L-Histidine + L-Proline  (cytosol)

20. Aminopeptidase (AMPEP18)
   H2O + Serine-glutamine-glycine tripeptide → L-Glutamate + Glycine + L-Serine  (cytosol)

21. Carbamoyl-phosphate synthase (glutamine-hydrolysing) (CBPS_1)
   2 ATP + L-Glutamine + H2O + Bicarbonate → 2 ADP + Carbamoyl phosphate + L-Glutamate + 2 H+ + Phosphate  (cytosol)
   Genes: k141_23_86 and k141_23_87

22. Carboxyspermidine dehydrogenase (CSPMDDH), EC 1.5.1.43
   L-Aspartate 4-semialdehyde + H+ + NADPH + Putrescine → Carboxyspermidine + H2O + NADP+  (cytosol)
   Genes: k141_1_8

23. Carboxynorspermidine decarboxylase (CSPMDDC), EC 4.1.1.96
   Carboxyspermidine + H+ → CO2 + Spermidine  (cytosol)
   Genes: k141_1_9

24. Cystathionine gamma-lyase (CYSGL)
   O-Acetyl-L-serine + L-Homocysteine → Acetate + L-Cystathionine + H+  (cytosol)
   Genes: k141_60_60

25. 3-deoxy-D-arabino-heptulosonate 7-phosphate synthetase (DDPA_1)
   D-Erythrose 4-phosphate + H2O + Phosphoenolpyruvate → 2-Dehydro-3-deoxy-D-arabino-heptonate 7-phosphate + Phosphate  (cytosol)
   Genes: k141_66_38

26. 3-dehydroquinate synthase (DHQS_2)
   2-Dehydro-3-deoxy-D-arabino-heptonate 7-phosphate → 3-Dehydroquinate + Phosphate  (cytosol)
   Genes: k141_64_60

27. Homoserine kinase (HSK_2)
   ATP + L-Homoserine → ADP + O-Phospho-L-homoserine + H+  (cytosol)
   Genes: k141_67_67

28. 3-isopropylmalate dehydrogenase (IPMD_1)
   3-Carboxy-2-hydroxy-4-methylpentanoate + NAD+ → (2S)-2-isopropyl-3-oxosuccinate + H+ + NADH  (cytosol)
   Genes: k141_60_54

29. (2S)-2-isopropyl-3-oxosuccinate decarboxylation (spontaneous) (IPMD2)
   (2S)-2-isopropyl-3-oxosuccinate + H+ → 4-Methyl-2-oxopentanoate + CO2  (cytosol)

30. LL-diaminopimelate aminotransferase (LDAPAT), EC 2.6.1.83
   LL-2,6-Diaminoheptanedioate + 2-Oxoglutarate → L-Glutamate + H2O + H+ + 2,3,4,5-Tetrahydrodipicolinate  (cytosol)
   Genes: k141_66_119

31. L-Histidinol NAD oxidoreductase (LHISO)
   L-Histidinol + NAD+ → H+ + L-Histidinal + NADH  (cytosol)
   Genes: k141_170_24

32. L-Histidinal NAD oxidoreductase (LHIST)
   H2O + L-Histidinal + NAD+ → 2 H+ + L-Histidine + NADH  (cytosol)
   Genes: k141_170_24

33. 5-methyltetrahydropteroyltriglutamate methyltransferase (MHPGLUT2)
   S-Adenosyl-L-homocysteine + H+ + 5 Methyltetrahydropteroyltri L glutamate C25H36N8O12 ⇌ S-Adenosyl-L-methionine + Tetrahydropteroyltri L glutamate C24H34N8O12  (cytosol)

34. Phosphoribosyl-ATP pyrophosphatase (PRATPP_1)
   H2O + 1-(5-Phosphoribosyl)-ATP → Diphosphate + 1-(5-Phosphoribosyl)-AMP + H+  (cytosol)
   Genes: k141_170_18

35. 3-phosphoshikimate 1-carboxyvinyltransferase (PSCVT_1)
   Phosphoenolpyruvate + Shikimate 5-phosphate ⇌ 5-O-(1-Carboxyvinyl)-3-phosphoshikimate + Phosphate  (cytosol)
   Genes: k141_64_65

36. 2 oxobutanoyl coa phosphotransacetylation (PTAILE)
   2-Methylbutanoyl-CoA + Phosphate → 2 methylbutanoyl p + CoA  (cytosol)
   Genes: k141_103_79

37. 2 methylbutanoyl p acyl kinase (ACKILE)
   2 methylbutanoyl p + ADP → 2 methyl butanoic acid + ATP  (cytosol)
   Genes: k141_23_35

38. Isovaleryl coa phosphotransacetylation (PTALEU)
   Isovaleryl-CoA + Phosphate → CoA + Isovaleryl phosphate  (cytosol)
   Genes: k141_103_79

39. Isovaleryl p acyl kinase (ACKLEU)
   ADP + Isovaleryl phosphate → 3 methylbutanoic acid + ATP  (cytosol)
   Genes: k141_23_35

40. Isobutyryl phosphotransacetylase (PTAVAL)
   Isobutyryl-CoA + Phosphate → CoA + Isobutyryl phosphate  (cytosol)
   Genes: k141_103_79

41. Isobutyryl p acyl kinase (ACKVAL)
   ADP + Isobutyryl phosphate → 2 methylpropanoic acid + ATP  (cytosol)
   Genes: k141_23_35

42. 2 methylpropanoic acid transport H symport (2MPAt6)
   2 methylpropanoic acid [cytosol] + H+ [cytosol] ⇌ 2 methylpropanoic acid [extracellular space] + H+ [extracellular space]

Genes: k141_138_26, k141_64_7, k141_23_35, k141_138_24, k141_74_95, k141_64_11, k141_38_29, k141_23_86, k141_23_87, k141_1_9, k141_1_8, k141_60_60, k141_66_38, k141_64_60, k141_67_67, k141_60_54, k141_95_113, k141_66_119, k141_170_24, k141_120_20, k141_64_8, k141_170_18, k141_64_65, k141_103_79